KBase model GCF_000023245.1: Exchange and demand reactions
Organism: Actinosynnema mirum DSM 43827
94 reactions.

Boundary reactions, extracellular space, leaves the system: Gly-Gln; Amylotriose; BET; Gly-Cys; L-Aspartate; Cytosine; D-Mannitol; L-methionine R-oxide; Gly-Met; Spermidine; Maltohexaose; gly-asp-L; N-Acetyl-D-glucosamine; Fumarate; Gly-Phe; Thyminose; Thiamin; D-Methionine; Sorbitol; Hg2+; Sucrose; Maltose; Nitrite; Ala-His; Uracil; Ursin; Cys-Gly; L-Malate; L-Glutamine; L-Valine; Ala-Gln; Cd2+; BIOT; LACT; L-alanylglycine; Ala-Leu; L-Methionine S-oxide; GLUM; L-Arabinose; Pb; L-Methionine; Allantoin; Arsenate; CO2; Succinate; Gly-Tyr; ala-L-asp-L; Gly-Leu; ala-L-glu-L; L-Lysine; Nitrate; Ferrichrome; gly-glu-L; met-L-ala-L; Xylose; L-Leucine; 4-Hydroxy-benzylalcohol; D-Ribose; Arsenite; gly-pro-L; Glycerol; PPi; Putrescine; TRHL; L-Proline; Salicin; L-Isoleucine; Dulcose; D-Mannose; HYXN; Choline; ala-L-Thr-L; gly-asn-L; D-Fructose.
Boundary reactions, extracellular space, both ways: Ca2+; O2; H+; Sulfate; Cl-; Mn2+; fe3; K+; Co2+; Phosphate; Cu2+; Zn2+; Mg; D-Glucose; NH3; Na+; H2O.
Boundary reactions, cytosol, leaves the system: Biomass; glycogen(n-1); S-Adenosyl-4-methylthio-2-oxobutanoate.